Nucleotide sugar metabolism in Enterococcus faecium 1231502
Subsystem of AGORA2 Enterococcus faecium 1231502, a genome-scale metabolic model of Enterococcus faecium 1231502, version 2.01. It holds 4 reactions and 7 genes.

- CDP-3,6-dideoxy-D-glucose <=> CDP-3,6-dideoxy-D-mannose in the cytosol. CDP-3,6-dideoxy-D-glucose 2-epimerase, encoded by WP_002289362.1.
- dTTP + D-Glucose 1-phosphate + H+ => dTDP-glucose(2-) + Diphosphate in the cytosol. Glucose-1-Phosphate Thymidylyltransferase (EC 2.7.7.24), encoded by EFQG_RS16925 or rfbA.
- dTDP-glucose(2-) => dTDP-4-dehydro-6-deoxy-alpha-D-glucose(2-) + H2O in the cytosol. DTDPglucose 4, 6-Dehydratase (EC 4.2.1.46), encoded by WP_002294532.1 or EFQG_RS16935.
- ATP + alpha-D-Ribose 5-phosphate <=> ADP + H+ + D-Ribose 1,5-bisphosphate in the cytosol. ATP:D-ribose-5-phosphate 1-phosphotransferase, encoded by EFQG_RS13605 or E6A31_RS10500.